One subsystem of EMBL GEMs Clostridium saccharoperbutylacetonicum N1 4 HMT, a genome-scale metabolic model of Clostridium saccharoperbutylacetonicum N1 4 HMT: 20 reactions and 39 genes.
The model file names no subsystems; reactions are grouped by the subsystem or pathway that their identifiers have in BiGG, VMH, KEGG or MetaCyc, so a group may be only a fragment of its pathway.

1. Enolase, EC 4.2.1.11
   D-Glycerate 2-phosphate ⇌ H2O + Phosphoenolpyruvate  (cytosol)
   Genes: WP_015394457.1

2. Pyruvate kinase, EC 2.7.1.40
   ADP + H+ + Phosphoenolpyruvate → ATP + Pyruvate  (cytosol)
   Genes: WP_015394461.1 or WP_015395557.1

3. L-lactate dehydrogenase, EC 1.1.1.27
   L-Lactate + Nicotinamide adenine dinucleotide ⇌ H+ + Nicotinamide adenine dinucleotide - reduced + Pyruvate  (cytosol)
   Genes: WP_015391198.1 or WP_015393648.1 or WP_015395615.1

4. Phosphoenolpyruvate synthase, EC 2.7.9.2
   ATP + H2O + Pyruvate → AMP + 2 H+ + Phosphoenolpyruvate + Phosphate  (cytosol)
   Genes: WP_015392182.1

5. Phosphoglycerate mutase, EC 5.4.2.12
   D-Glycerate 2-phosphate ⇌ 3-Phospho-D-glycerate  (cytosol)
   Genes: WP_015390808.1 or WP_015391888.1 or WP_015392861.1 or WP_015394330.1 or WP_015395168.1 or WP_015395246.1

6. Phosphoglycerate kinase, EC 2.7.2.3
   3-Phospho-D-glycerate + ATP ⇌ 3-Phospho-D-glyceroyl phosphate + ADP  (cytosol)
   Genes: WP_015395170.1

7. Glyceraldehyde-3-phosphate dehydrogenase, EC 1.2.1.59
   Glyceraldehyde 3-phosphate + Nicotinamide adenine dinucleotide + Phosphate ⇌ 3-Phospho-D-glyceroyl phosphate + H+ + Nicotinamide adenine dinucleotide - reduced  (cytosol)
   Genes: WP_015395171.1

8. Fructose 6-phosphate aldolase, EC 4.1.2
   D-Fructose 6-phosphate ⇌ Dihydroxyacetone + Glyceraldehyde 3-phosphate  (cytosol)
   Genes: WP_015394800.1

9. Fructose-bisphosphate aldolase, EC 4.1.2.13
   D-Fructose 1,6-bisphosphate ⇌ Dihydroxyacetone phosphate + Glyceraldehyde 3-phosphate  (cytosol)
   Genes: WP_015393393.1 or WP_015394065.1 or WP_015394066.1

10. Triose-phosphate isomerase, EC 5.3.1.1
   Dihydroxyacetone phosphate ⇌ Glyceraldehyde 3-phosphate  (cytosol)
   Genes: WP_015395169.1

11. Fructose-bisphosphatase, EC 3.1.3.11
   D-Fructose 1,6-bisphosphate + H2O → D-Fructose 6-phosphate + Phosphate  (cytosol)
   Genes: WP_015392500.1

12. Phosphofructokinase, EC 2.7.1.11
   ATP + D-Fructose 6-phosphate → ADP + D-Fructose 1,6-bisphosphate + H+  (cytosol)
   Genes: WP_015391185.1 or WP_015395558.1

13. Glucose-6-phosphate isomerase, EC 5.3.1.9
   D-Glucose 6-phosphate ⇌ D-Fructose 6-phosphate  (cytosol)
   Genes: WP_015390596.1

14. Glucose-6-phosphate phosphatase, EC 3.1.3.9
   D-Glucose 6-phosphate + H2O → D-Glucose + Phosphate  (cytosol)
   Genes: WP_015393298.1 or WP_015394555.1

15. Hexokinase (D-glucose:ATP), EC 2.7.1.2
   ATP + D-Glucose → ADP + D-Glucose 6-phosphate + H+  (cytosol)
   Genes: WP_015394369.1 or WP_015395606.1

16. 1,4-alpha-glucan branching enzyme (glycogen -> bglycogen), EC 2.4.1.18
   Glycogen → Branching glycogen  (cytosol)
   Genes: WP_081604012.1

17. Glycogen phosphorylase, EC 2.4.1.1
   Branching glycogen + Phosphate → D-Glucose 1-phosphate  (cytosol)
   Genes: WP_015390469.1 or WP_015391082.1

18. Glucose-1-phosphate adenylyltransferase, EC 2.7.7.27
   ATP + D-Glucose 1-phosphate + H+ → ADPglucose + Diphosphate  (cytosol)
   Genes: WP_015394684.1 or WP_015394886.1 or WP_015395616.1 or WP_015395617.1 or WP_026106331.1

19. Glycogen synthase (ADPGlc), EC 2.4.1.21
   ADPglucose → ADP + Glycogen + H+  (cytosol)
   Genes: WP_015395620.1

20. Glycogen phosphorylase
   Glycogen + Phosphate → D-Glucose 1-phosphate  (cytosol)
   Genes: WP_015390469.1 or WP_015391082.1 or WP_015395227.1 or WP_015395619.1 or WP_081604012.1

Subsystem: Glycolysis / Gluconeogenesis